One subsystem of AGORA 1.03 Staphylococcus epidermidis ATCC 12228, a genome-scale metabolic model of Staphylococcus epidermidis ATCC 12228: 10 reactions and 10 genes.

1. Acetyl Coenzyme A C-Acetyltransferase, EC 2.3.1.9
   2 Acetyl-CoA <-> Acetoacetyl-CoA + CoA  (cytosol)
   Genes: (g.165.peg.1935 or g.165.peg.1891) or (g.165.peg.1935 or g.165.peg.1891)

2. anthranilate synthase, EC 4.1.3.27
   chorismate + L-glutamine -> anthranilate + L-glutamate(1-) + H+ + pyruvate  (cytosol)
   Genes: 176280.1.peg.1048 or 176280.1.peg.1049

3. anthranilate phosphoribosyltransferase, EC 2.4.2.18
   anthranilate + 5-Phospho-alpha-D-ribose 1-diphosphate -> Diphosphate + N-(5-Phospho-D-ribosyl)anthranilate  (cytosol)
   Genes: 176280.1.peg.1050

4. phosphoribosylanthranilate isomerase, EC 5.3.1.24
   N-(5-Phospho-D-ribosyl)anthranilate <-> 1-(2-Carboxyphenylamino)-1-deoxy-D-ribulose 5-phosphate  (cytosol)
   Genes: 176280.1.peg.1052

5. indole-3-glycerol-phosphate synthase, EC 4.1.1.48
   1-(2-Carboxyphenylamino)-1-deoxy-D-ribulose 5-phosphate + H+ -> C-(3-Indolyl)-glycerol 3-phosphate + CO2 + H2O  (cytosol)
   Genes: 176280.1.peg.1051

6. tryptophan synthase (indoleglycerol phosphate), EC 4.2.1.20
   C-(3-Indolyl)-glycerol 3-phosphate + L-serine -> Glyceraldehyde 3-phosphate + H2O + L-tryptophan  (cytosol)
   Genes: 176280.1.peg.1053 or 176280.1.peg.1054

7. tryptophan transaminase, EC 2.6.1.27
   2-Oxoglutarate + L-tryptophan <-> L-glutamate(1-) + Indolepyruvate  (cytosol)
   Genes: 176280.10.peg.476

8. tryptophan synthase (indoleglycerol phosphate), EC 4.1.2.8, 4.2.1.20
   C-(3-Indolyl)-glycerol 3-phosphate -> Glyceraldehyde 3-phosphate + Indole  (cytosol)
   Genes: 176280.1.peg.1053 or 176280.1.peg.1054

9. tryptophan synthase (indole), EC 4.2.1.122, 4.2.1.20
   Indole + L-serine -> H2O + L-tryptophan  (cytosol)
   Genes: 176280.1.peg.1053 or 176280.1.peg.1054

10. anthranilate synthase 2, EC 4.1.3.27
   chorismate + Ammonium -> anthranilate + H2O + H+ + pyruvate  (cytosol)
   Genes: 176280.1.peg.1048 or 176280.1.peg.1049

Subsystem: Tryptophan metabolism